# Cardiolipin Biosynthesis CL(20:4(5Z,8Z,11Z,14Z)/18:2(9Z,11Z)/18:2(9Z,11Z)/20:4(5Z,8Z,11Z,14Z)) (SMP0323547)

Organism: Mus musculus
Category: Metabolite Pathway / Metabolic

## Summary
Cardiolipin (CL) is an important component of the inner mitochondrial membrane where it constitutes about 20% of the total lipid composition. It is essential for the optimal function of numerous enzymes that are involved in mitochondrial energy metabolism (Wikipedia). Cardiolipin biosynthesis occurs mainly in the mitochondria, but there also exists an alternative synthesis route for CDP-diacylglycerol that takes place in the endoplasmic reticulum. This second route may supplement this pathway. All membrane-localized enzymes are coloured dark green in the image. First, dihydroxyacetone phosphate (or glycerone phosphate) from glycolysis is used by the cytosolic enzyme glycerol-3-phosphate dehydrogenase [NAD(+)] to synthesize sn-glycerol 3-phosphate. Second, the mitochondrial outer membrane enzyme glycerol-3-phosphate acyltransferase esterifies an acyl-group to the sn-1 position of sn-glycerol 3-phosphate to form 1-acyl-sn-glycerol 3-phosphate (lysophosphatidic acid or LPA). Third, the enzyme 1-acyl-sn-glycerol-3-phosphate acyltransferase converts LPA into phosphatidic acid (PA or 1,2-diacyl-sn-glycerol 3-phosphate) by esterifying an acyl-group to the sn-2 position of the glycerol backbone. PA is then transferred to the inner mitochondrial membrane to continue cardiolipin synthesis. Fourth, magnesium-dependent phosphatidate cytidylyltransferase catalyzes the conversion of PA into CDP-diacylglycerol. Fifth, CDP-diacylglycerol--glycerol-3-phosphate 3-phosphatidyltransferase synthesizes phosphatidylglycerophosphate (PGP). Sixth, phosphatidylglycerophosphatase and protein-tyrosine phosphatase dephosphorylates PGP to form phosphatidylglycerol (PG). Last, cardiolipin synthase catalyzes the synthesis of cardiolipin by transferring a phosphatidyl group from a second CDP-diacylglycerol to PG. It requires a divalent metal cation cofactor.

## Proteins
Glycerol-3-phosphate dehydrogenase [NAD(+)], cytoplasmic (Gpd1, P13707); Glycerol-3-phosphate dehydrogenase [NAD(+)], cytoplasmic (Gpd1, Q5DTS5); 1-Acyl-sn-glycerol-3-phosphate acyltransferase epsilon (Agpat5, Q9D1E8); 1-acyl-sn-glycerol-3-phosphate acyltransferase epsilon (Agpat5, Q8CGN6); Phosphatidate cytidylyltransferase 2 (Cds2, Q99L43); Phosphatidate cytidylyltransferase 2 (Cds2, Q6NSU1); CDP-diacylglycerol--glycerol-3-phosphate 3-phosphatidyltransferase, mitochondrial (Pgs1, Q8BHF7); CDP-diacylglycerol--glycerol-3-phosphate 3-phosphatidyltransferase, mitochondrial (Pgs1, Q8R4R7); Phosphatidylglycerophosphatase and protein-tyrosine phosphatase 1 (Ptpmt1, Q66GT5); Phosphatidylglycerophosphatase and protein-tyrosine phosphatase 1 (Ptpmt1, Q9D622); Glycerol-3-phosphate acyltransferase; Cardiolipin synthase

## Genes in the diagram
Gpam, Crls1

## Metabolites
(9Z,11Z)-Octadecadienoyl-CoA; Arachidonyl-CoA; Coenzyme A; Cytidine monophosphate; Cytidine triphosphate; Dihydroxyacetone phosphate; Glycerol 3-phosphate; Hydrogen Ion; LysoPA(20:4(5Z,8Z,11Z,14Z)/0:0); NAD; NADH; PG(16:0/16:0); Phosphate; Pyrophosphate; Water

## Reactions among these elements
1. Dihydroxyacetone phosphate + NADH => Glycerol 3-phosphate + NAD; catalysed by Glycerol-3-phosphate dehydrogenase [NAD(+)], cytoplasmic (Gpd1)
2. Arachidonyl-CoA + Glycerol 3-phosphate => Coenzyme A + LysoPA(20:4(5Z,8Z,11Z,14Z)/0:0); catalysed by Glycerol-3-phosphate acyltransferase (Gpam)

## References
PMID 3027100, PMID 3755721, PMID 3015943, PMID 1721057, PMID 16682971, PMID 16141072